# Pentose and glucuronate interconversions - Actinobacillus genomosp. 2
KEGG pathway agk00040
Organism: Actinobacillus genomosp. 2 (Prokaryotes > Bacteria > other Gammaproteobacteria > Actinobacillus)
Genes are placed on KEGG's reference pathway by orthology. The organism may not use every step.
Class: Metabolism > Carbohydrate metabolism

[Reactions]
  D-Xylulose <=> D-Xylulose 5-phosphate. ATP + D-Xylulose <=> ADP + D-Xylulose 5-phosphate (R01639, EC 2.7.1.17). Catalysed by xylulokinase: xylB (NYR60_08200).
  D-Fructuronate <=> D-Mannonate. D-Mannonate + NAD+ <=> D-Fructuronate + NADH + H+ (R02454, EC 1.1.1.57). Catalysed by fructuronate reductase: NYR60_04195.
  D-Mannonate <=> 2-Dehydro-3-deoxy-D-gluconate. D-Mannonate <=> 2-Dehydro-3-deoxy-D-gluconate + H2O (R05606, EC 4.2.1.8). Catalysed by mannonate dehydratase: uxuA (NYR60_04200).
  L-Gulonate <=> D-Fructuronate. L-Gulonate + NAD+ <=> D-Fructuronate + NADH + H+ (R10848, EC 1.1.1.380). Catalysed by L-gulonate 5-dehydrogenase: NYR60_04205.
  3-Dehydro-L-gulonate <=> (4R,5S)-4,5,6-Trihydroxy-2,3-dioxohexanoate. 3-Dehydro-L-gulonate + NAD+ <=> (4R,5S)-4,5,6-Trihydroxy-2,3-dioxohexanoate + NADH + H+ (R02637, EC 1.1.1.130). Catalysed by 3-dehydro-L-gulonate 2-dehydrogenase: yiaK (NYR60_07035).
  3-Dehydro-L-gulonate <=> (4R,5S)-4,5,6-Trihydroxy-2,3-dioxohexanoate. 3-Dehydro-L-gulonate + NADP+ <=> (4R,5S)-4,5,6-Trihydroxy-2,3-dioxohexanoate + NADPH + H+ (R02639, EC 1.1.1.130). Catalysed by 3-dehydro-L-gulonate 2-dehydrogenase: yiaK.
  3-Dehydro-L-gulonate => 3-Dehydro-L-gulonate 6-phosphate. 3-Dehydro-L-gulonate + ATP <=> 3-Dehydro-L-gulonate 6-phosphate + ADP (R07127, EC 2.7.1.53). Catalysed by L-xylulokinase: NYR60_07010.
  3-Dehydro-L-gulonate 6-phosphate => L-Xylulose 5-phosphate. 3-Dehydro-L-gulonate 6-phosphate + H+ <=> L-Xylulose 5-phosphate + CO2 (R07125, EC 4.1.1.85). Catalysed by 3-dehydro-L-gulonate-6-phosphate decarboxylase: NYR60_07665.
  L-Xylulose <=> L-Xylulose 5-phosphate. ATP + L-Xylulose <=> ADP + L-Xylulose 5-phosphate (R01901, EC 2.7.1.53). Catalysed by L-xylulokinase: NYR60_07010.
  D-Xylose <=> D-Xylulose (R01432, EC 5.3.1.5). Catalysed by xylose isomerase: xylA (NYR60_08195).
  D-Ribulose 5-phosphate <=> D-Xylulose 5-phosphate (R01529, EC 5.1.3.1). Catalysed by ribulose-phosphate 3-epimerase: rpe (NYR60_06615).
  D-Arabinose <=> D-Ribulose (R01577, EC 5.3.1.3). Catalysed by L-fucose/D-arabinose isomerase: fucI (NYR60_07725).
  D-Ribulose 1-phosphate <=> Glycerone phosphate + Glycolaldehyde (R12696, EC 4.1.2.17). Catalysed by L-fuculose-phosphate aldolase: NYR60_07740.
  L-Ribulose 5-phosphate <=> L-Xylulose 5-phosphate (R03244, EC 5.1.3.22). Catalysed by L-ribulose-5-phosphate 3-epimerase: NYR60_07690.
  L-Ribulose 5-phosphate <=> D-Xylulose 5-phosphate (R05850, EC 5.1.3.4). Catalysed by L-ribulose-5-phosphate 4-epimerase: NYR60_07695.
